One subsystem of Path2Models BMID000000141407, a genome-scale metabolic model of Nitrosomonas europaea (strain ATCC 19718 / NBRC 14298): 11 reactions and 24 genes.
The model assigns no subsystems; reactions are grouped by the KEGG pathway of their KEGG reaction, so a group may be only a fragment of its pathway. Arrows are two-way because the pipeline did not curate directions.

reaction | equation | compartment | EC | gene rule | PMID
1-(5-phospho-D-ribosyl)-ATP:diphosphate phospho-alpha-D-ribosyl-transferase | ATP + 5-phosphoribosyl diphosphate ⇌ diphosphate(3-) + 1-(5-phospho-D-ribosyl)-ATP | intracellular | 2.4.2.17 | NE0871 or NE1282 or MetaCyc_GJNO_1307_MONOMER or MetaCyc_GJNO_893_MONOMER | -
Phosphoribosyl-ATP pyrophosphohydrolase | H(+) + diphosphate(3-) + 1-(5-phosphoribosyl)-5'-AMP ⇌ 1-(5-phospho-D-ribosyl)-ATP + H2O | intracellular | 3.6.1.31 | NE0641 or MetaCyc_GJNO_661_MONOMER | -
5-Amino-2-oxopentanoate:2-oxoglutarate aminotransferase | 3-(imidazol-4-yl)-2-oxopropyl phosphate(2-) + L-glutamate ⇌ L-histidinol phosphate(1-) + 2-oxoglutarate | intracellular | 2.6.1.9 | NE0336 or NE0647 or MetaCyc_GJNO_347_MONOMER or MetaCyc_GJNO_667_MONOMER | -
L-Histidinol-phosphate phosphohydrolase | L-histidinol(1+) + phosphate ⇌ L-histidinol phosphate(1-) + H2O | intracellular | 3.1.3.15 | MetaCyc_GJNO_666_MONOMER | -
D-erythro-1-(Imidazol-4-yl)glycerol 3-phosphate hydro-lyase | 3-(imidazol-4-yl)-2-oxopropyl phosphate(2-) + H2O ⇌ D-erythro-1-(imidazol-4-yl)glycerol 3-phosphate(2-) | intracellular | 4.2.1.19 | NE0646 or MetaCyc_GJNO_666_MONOMER | -
R04558 | H(+) + D-erythro-1-(imidazol-4-yl)glycerol 3-phosphate(2-) + 5-amino-1-(5-phospho-D-ribosyl)imidazole-4-carboxamide(2-) + L-glutamate ⇌ 5-[(5-phospho-1-deoxy-D-ribulos-1-ylimino)methylamino]-1-(5-phospho-D-ribosyl)imidazole-4-carboxamide + L-glutamine zwitterion | intracellular | 2.4.2.-, 4.1.3.- | NE0643 or NE0645 or MetaCyc_GJNO_663_MONOMER or MetaCyc_GJNO_665_MONOMER | -
N-(5'-Phospho-D-ribosylformimino)-5-amino-1- (5''-phospho-D-ribosyl)-4-imidazolecarboxamide ketol-isomerase | 1-(5-phospho-D-ribosyl)-5-[(5-phospho-D-ribosylamino)methylideneamino]imidazole-4-carboxamide(4-) ⇌ 5-[(5-phospho-1-deoxy-D-ribulos-1-ylimino)methylamino]-1-(5-phospho-D-ribosyl)imidazole-4-carboxamide | intracellular | 5.3.1.16 | NE0644 or MetaCyc_GJNO_664_MONOMER | -
1-(5-phospho-D-ribosyl)-AMP 1,6-hydrolase | 1-(5-phospho-D-ribosyl)-5-[(5-phospho-D-ribosylamino)methylideneamino]imidazole-4-carboxamide(4-) ⇌ 1-(5-phosphoribosyl)-5'-AMP + H2O | intracellular | 3.5.4.19 | NE0642 or MetaCyc_GJNO_662_MONOMER | -
S-adenosyl-L-methionine:L-histidine N-methyltransferase | H(+) + S-adenosyl-L-homocysteine + N(pros)-methyl-L-histidine ⇌ L-histidine zwitterion + S-adenosyl-L-methionine | intracellular | 2.1.1.- | NE0969 or NE1681 | -
L-histidinal:NAD+ oxidoreductase | H2O + L-histidinal + NAD(+) ⇌ 2 H(+) + NADH(2-) + L-histidine zwitterion | intracellular | 1.1.1.23 | NE0872 or MetaCyc_GJNO_894_MONOMER | -
L-Histidinol:NAD+ oxidoreductase | H(+) + NADH(2-) + L-histidinal ⇌ L-histidinol(1+) + NAD(+) | intracellular | 1.1.1.23 | NE0872 or MetaCyc_GJNO_894_MONOMER | -

Subsystem: Histidine metabolism